Glucosinolate biosynthesis in Alistipes shahii
Subsystem of 328814.965 (emmamglass/ProbioticsAndWomensHealth), a genome-scale metabolic model of Alistipes shahii. It holds 6 reactions and 1 gene.
The model file names no subsystems; reactions are grouped by the subsystem or pathway that their identifiers have in BiGG, VMH, KEGG or MetaCyc, so a group may be only a fragment of its pathway.
Gene identifiers with a prefix, such as ash:AL1_28210, appear to be sequence matches in KEGG and can belong to other species.

1. 2-(2'-methylthio)ethylmalate hydroxymutase (rxn13975_c), EC 5.4.4.-
   2-(2'-Methylthio)ethylmalate ⇌ 3-(2'-Methylthio)ethylmalate  (cytosol)
   Genes: ash:AL1_28210

2. 2-(3'-methylthio)heptylmalate hydroxymutase (rxn14156_c), EC 5.4.4.-
   2-(7'-Methylthio)heptylmalate ⇌ 3-(7'-Methylthio)heptylmalate  (cytosol)
   Genes: ash:AL1_28210

3. 2-(3'-methylthio)butylmalate hydroxymutase (rxn14059_c), EC 5.4.4.-
   2-(4'-Methylthio)butylmalate ⇌ 3-(4'-Methylthio)butylmalate  (cytosol)
   Genes: ash:AL1_28210

4. 2-(3'-methylthio)pentylmalate hydroxymutase (rxn14278_c), EC 5.4.4.-
   2-(5'-Methylthio)pentylmalate ⇌ 3-(5'-Methylthio)pentylmalate  (cytosol)
   Genes: ash:AL1_28210

5. 2-(3'-methylthio)hexylmalate hydroxymutase (rxn13995_c), EC 5.4.4.-
   2-(6'-Methylthio)hexylmalate ⇌ 3-(6'-Methylthio)hexylmalate  (cytosol)
   Genes: ash:AL1_28210

6. 2-(3'-methylthio)propylmalate hydroxymutase (rxn14248_c), EC 5.4.4.-
   2-(3'-Methylthio)propylmalate ⇌ 3-(3'-Methylthio)propylmalate  (cytosol)
   Genes: ash:AL1_28210